Path2Models BMID000000140744: Pentose phosphate pathway
Organism: Pasteurella multocida 36950
25 reactions and 49 genes.
The model assigns no subsystems; reactions are grouped by the KEGG pathway of their KEGG reaction, so a group may be only a fragment of its pathway. Arrows are two-way because the pipeline did not curate directions.

1. D-fructose-1,6-bisphosphate D-glyceraldehyde-3-phosphate-lyase (glycerone-phosphate-forming) (MNXR2184_i), EC 4.1.2.13
   D-fructofuranose 1,6-bisphosphate(4-) <-> D-glyceraldehyde 3-phosphate + glycerone phosphate  (intracellular)
   Genes: Pmu_14730 or Pmu_16210 or MetaCyc_GJSX_1455_MONOMER or MetaCyc_GJSX_1602_MONOMER or MetaCyc_GJSX_1917_MONOMER

2. 2-dehydro-3-deoxy-D-gluconate-6-phosphate D-glyceraldehyde-3-phosphate-lyase (MNXR1488_i), EC 4.1.2.-, 4.1.2.14
   pyruvate + D-glyceraldehyde 3-phosphate <-> 2-dehydro-3-deoxy-6-phosphonato-D-gluconate(3-)  (intracellular)
   Genes: Pmu_02270 or Pmu_16100

3. ATP:2-dehydro-3-deoxy-D-gluconate 6-phosphotransferase (MNXR1485_i), EC 2.7.1.45
   H(+) + 2-dehydro-3-deoxy-6-phosphonato-D-gluconate(3-) + ADP <-> ATP + 2-dehydro-3-deoxy-D-gluconate  (intracellular)
   Genes: Pmu_16090 or MetaCyc_GJSX_1590_MONOMER

4. 2-deoxy-D-ribose-5-phosphate acetaldehyde-lyase (D-glyceraldehyde-3-phosphate-forming) (MNXR1794_i), EC 4.1.2.4
   D-glyceraldehyde 3-phosphate + acetaldehyde <-> 2-deoxy-D-ribofuranose 5-phosphate(2-)  (intracellular)
   Genes: Pmu_20080 or MetaCyc_GJSX_1986_MONOMER

5. R02750 (MNXR34453_i), EC 2.7.1.15
   H(+) + 2-deoxy-D-ribofuranose 5-phosphate(2-) + ADP <-> ATP + Deoxyribose  (intracellular)
   Genes: Pmu_11610

6. 2-deoxy-D-ribose 1-phosphate 1,5-phosphomutase (MNXR4396_i), EC 5.4.2.7
   2-deoxy-alpha-D-ribose 1-phosphate(2-) <-> 2-deoxy-D-ribofuranose 5-phosphate(2-)  (intracellular)
   Genes: MetaCyc_GJSX_79_MONOMER

7. Sedoheptulose-7-phosphate:D-glyceraldehyde-3-phosphate glycolaldehyde transferase (MNXR56324_i), EC 2.2.1.1
   sedoheptulose 7-phosphate(2-) + D-glyceraldehyde 3-phosphate <-> D-xylulose 5-phosphate(2-) + D-ribose 5-phosphate  (intracellular)
   Genes: Pmu_19020 or Pmu_21420 or MetaCyc_GJSX_1880_MONOMER or MetaCyc_GJSX_2118_MONOMER

8. ATP:D-ribose-5-phosphate diphosphotransferase (MNXR55861_i), EC 2.7.6.1
   H(+) + AMP + 5-phosphoribosyl diphosphate <-> ATP + D-ribose 5-phosphate  (intracellular)
   Genes: Pmu_10620 or MetaCyc_GJSX_1048_MONOMER

9. ATP:D-ribose 5-phosphotransferase (MNXR57089_i), EC 2.7.1.15
   H(+) + ADP + D-ribose 5-phosphate <-> ATP + beta-D-ribose  (intracellular)
   Genes: Pmu_11610

10. D-ribose-5-phosphate aldose-ketose-isomerase (MNXR55894_i), EC 5.3.1.20, 5.3.1.6
   D-ribulose 5-phosphate(2-) <-> D-ribose 5-phosphate  (intracellular)
   Genes: Pmu_21080 or Pmu_21350 or MetaCyc_GJSX_2084_MONOMER or MetaCyc_GJSX_2111_MONOMER

11. D-Ribulose-5-phosphate 3-epimerase (MNXR4653_i), EC 5.1.3.1
   D-xylulose 5-phosphate(2-) <-> D-ribulose 5-phosphate(2-)  (intracellular)
   Genes: Pmu_18880 or Pmu_19410 or MetaCyc_GJSX_1866_MONOMER

12. 6-phospho-D-gluconate:NADP+ 2-oxidoreductase (decarboxylating) (MNXR2793_i), EC 1.1.1.-, 1.1.1.44
   CO(2) + D-ribulose 5-phosphate(2-) + NADPH <-> 6-phosphonatooxy-D-gluconate + NADP(+)  (intracellular)
   Genes: Pmu_18160 or MetaCyc_GJSX_1794_MONOMER

13. 6-Phospho-D-glucono-1,5-lactone lactonohydrolase (MNXR4190_i), EC 3.1.1.31
   H2O + 6-O-phosphono-D-glucono-1,5-lactone <-> H(+) + 6-phosphonatooxy-D-gluconate  (intracellular)
   Genes: Pmu_18120 or MetaCyc_GJSX_1790_MONOMER

14. ATP:D-Gluconate 6-phosphotransferase (MNXR2794_i), EC 2.7.1.12
   H(+) + 6-phosphonatooxy-D-gluconate + ADP <-> ATP + D-gluconate  (intracellular)
   Genes: Pmu_08690 or MetaCyc_GJSX_856_MONOMER

15. D-Glucono-1,5-lactone lactonohydrolase (MNXR5689_i), EC 3.1.1.17
   H2O + D-glucono-1,5-lactone <-> H(+) + D-gluconate  (intracellular)
   Genes: Pmu_19080

16. D-glucose-6-phosphate:NADP+ 1-oxidoreductase (MNXR2456_i), EC 1.1.1.49
   H(+) + 6-O-phosphono-D-glucono-1,5-lactone + NADPH <-> NADP(+) + beta-D-glucose 6-phosphate(2-)  (intracellular)
   Genes: Pmu_18110 or MetaCyc_GJSX_1789_MONOMER

17. alpha-D-Glucose 6-phosphate ketol-isomerase (MNXR6501_i), EC 5.1.3.15, 5.3.1.9
   alpha-D-glucose 6-phosphate(2-) <-> beta-D-glucose 6-phosphate(2-)  (intracellular)
   Genes: Pmu_04780 or Pmu_07770

18. D-glyceraldehyde 3-phosphate:NADP+ oxidoreductase (MNXR6972_i), EC 1.2.1.9
   H2O + NADP(+) + D-glyceraldehyde 3-phosphate <-> 2 H(+) + 3-phospho-D-glycerate + NADPH  (intracellular)
   Genes: MetaCyc_GJSX_246_MONOMER

19. D-Fructose 6-phosphate:D-glyceraldehyde-3-phosphate glycolaldehyde transferase (MNXR35646_i), EC 2.2.1.1
   D-xylulose 5-phosphate(2-) + D-erythrose 4-phosphate(2-) <-> D-glyceraldehyde 3-phosphate + beta-D-fructofuranose 6-phosphate(2-)  (intracellular)
   Genes: Pmu_19020 or Pmu_21420 or MetaCyc_GJSX_1880_MONOMER or MetaCyc_GJSX_2118_MONOMER

20. sedoheptulose-7-phosphate:D-glyceraldehyde-3-phosphate glyceronetransferase (MNXR35645_i), EC 2.2.1.2
   D-erythrose 4-phosphate(2-) + beta-D-fructofuranose 6-phosphate(2-) <-> sedoheptulose 7-phosphate(2-) + D-glyceraldehyde 3-phosphate  (intracellular)
   Genes: Pmu_18700 or Pmu_21410 or MetaCyc_GJSX_1848_MONOMER or MetaCyc_GJSX_2117_MONOMER

21. ATP:D-fructose-6-phosphate 1-phosphotransferase (MNXR39694_i), EC 2.7.1.11
   H(+) + D-fructofuranose 1,6-bisphosphate(4-) + ADP <-> ATP + beta-D-fructofuranose 6-phosphate(2-)  (intracellular)
   Genes: Pmu_12510 or Pmu_02450 or Pmu_17360 or MetaCyc_GJSX_1237_MONOMER

22. D-Fructose-1,6-bisphosphate 1-phosphohydrolase (MNXR39683_i), EC 3.1.3.11
   H2O + D-fructofuranose 1,6-bisphosphate(4-) <-> beta-D-fructofuranose 6-phosphate(2-) + phosphate  (intracellular)
   Genes: Pmu_02450 or Pmu_17360 or Pmu_12510 or MetaCyc_GJSX_238_MONOMER

23. alpha-D-Glucose 6-phosphate ketol-isomerase (MNXR35757_i), EC 5.3.1.9
   beta-D-fructofuranose 6-phosphate(2-) <-> alpha-D-glucose 6-phosphate(2-)  (intracellular)
   Genes: Pmu_04780 or MetaCyc_GJSX_469_MONOMER

24. ADP:D-fructose-6-phosphate 1-phosphotransferase (MNXR39702_i), EC 2.7.1.146
   H(+) + AMP + D-fructofuranose 1,6-bisphosphate(4-) <-> ADP + beta-D-fructofuranose 6-phosphate(2-)  (intracellular)
   Genes: Pmu_02450 or Pmu_12510 or Pmu_17360

25. ATP:(R)-glycerate 2-phosphotransferase (MNXR2757_i), EC 2.7.1.165, 2.7.1.31
   H(+) + 2-phospho-D-glycerate + ADP <-> D-glycerate + ATP  (intracellular)
   Genes: MetaCyc_GJSX_2005_MONOMER